model (nauvalrajwaa/GSMM_builder): 4 hydroxyphenylacetate catabolism
Organism: Escherichia coli str. K-12 substr. MG1655
4 reactions.
The model file names no subsystems; reactions are grouped by the subsystem or pathway that their identifiers have in BiGG, VMH, KEGG or MetaCyc, so a group may be only a fragment of its pathway.

reaction | equation | compartment | EC | gene rule | PMID
DHPDO: 3 4 dihydroxyphenylacetate 2 3 dioxygenase | 3-4-Dihydroxyphenylacetate + O2 → 2-Hydroxy-5-carboxymethylmuconate-Semialdehyde + H+ | cytosol | 1.13.11.15 | - | -
CMCMSAD: 4 carboxy 2 hydroxymuconate 6 semialdehyde dehydrogenase | 2-Hydroxy-5-carboxymethylmuconate-Semialdehyde + H2O + NAD+ → 5-Carboxymethyl-2-hydroxymuconate + 2 H+ + NADH | cytosol | 1.1.1.312, 1.2.1.60 | - | -
CMHMI: 5 carboxymethyl 2 hydroxymuconate delta isomerase | 5-Carboxymethyl-2-hydroxymuconate → 5-Carboxy-2-oxohept-3-enedioate | cytosol | 5.3.3.10 | - | -
OPTCCL: 5 carboxy 2 oxohept 3 enedioate decarboxylation | 5-Carboxy-2-oxohept-3-enedioate + H+ → 2-Hydroxyhepta-2-4-dienedioate + CO2 | cytosol | - | - | -